iEcolC_1368 (pascalaldo/bigg_models_data): Pyruvate Metabolism
Organism: an organism or community that the file does not name
11 reactions and 39 genes.

- ATP + Acetate <=> ADP + Acetyl phosphate in the cytosol. acetate kinase (EC 2.7.2.1, 2.7.2.15), encoded by EcolC_0583 or EcolC_1356 or EcolC_1783.
- Phosphate + Acetyl-CoA <=> CoA + Acetyl phosphate in the cytosol. phosphotransacetylase (EC 2.3.1.8), encoded by EcolC_1355 or EcolC_1219.
- ATP + CoA + Acetate => Acetyl-CoA + Diphosphate + AMP in the cytosol. acetyl-CoA synthetase (EC 6.2.1.1), encoded by EcolC_3958.
- CoA + Acetaldehyde + NAD+ <=> Acetyl-CoA + NADH + H+ in the cytosol. acetaldehyde dehydrogenase (acetylating) (EC 1.2.1.10), encoded by EcolC_3274 or EcolC_2387.
- 2 flavodoxin semi oxidized + CoA + Pyruvate <=> Acetyl-CoA + CO2 + H+ + 2 Flavodoxin reduced in the cytosol. pyruvate synthase, encoded by (EcolC_2972 and EcolC_2278) or (EcolC_0814 and EcolC_2278).
- Ethanol + NAD+ <=> Acetaldehyde + NADH + H+ in the cytosol. alcohol dehydrogenase (ethanol) (EC 1.1.1.1, 1.1.1.71), encoded by EcolC_2179 or EcolC_2387 or EcolC_3269.
- D-Lactate + NAD+ <=> NADH + Pyruvate + H+ in the cytosol. D-lactate dehydrogenase (EC 1.1.1.28), encoded by EcolC_1514 or EcolC_2275.
- CoA + Pyruvate => Acetyl-CoA + Formate in the cytosol. pyruvate formate lyase (EC 2.3.1.54), encoded by (EcolC_2694 and EcolC_2693) or (EcolC_2694 and EcolC_0584) or (EcolC_4065 and EcolC_4064) or ((EcolC_2694 and EcolC_2693) and EcolC_1098).
- Formate + H+ => CO2 + H2 in the cytosol. Formate-hydrogen lyase, encoded by (EcolC_3948 and (EcolC_1195 and EcolC_1194 and hyfC and EcolC_1192 and EcolC_1191 and EcolC_1190 and EcolC_1189 and EcolC_1188 and EcolC_1187 and EcolC_1186)) or (EcolC_3948 and (EcolC_0993 and EcolC_0992 and EcolC_0991 and EcolC_0990 and EcolC_0989 and EcolC_0988)). Closed in the default model.
- flavodoxin-oxidized + CoA + Pyruvate + H+ => Acetyl-CoA + flavodoxin-reduced + CO2 in the cytosol. Pyruvate flavodoxin oxidoreductase (EC 1.2.7.-, 1.2.7.1), encoded by (EcolC_2972 and EcolC_2278) or (EcolC_0814 and EcolC_2278).
- H+ + Oxaloacetate => CO2 + Pyruvate in the cytosol. oxaloacetate decarboxylase (EC 1.1.1.38, 1.1.1.40, 4.1.1.3), encoded by EcolC_1782.

Genes: EcolC_3274, EcolC_2387, EcolC_0583, EcolC_1356, EcolC_1783, EcolC_3958, EcolC_2179, EcolC_3269, EcolC_3948, EcolC_1195, EcolC_1194, hyfC, EcolC_1192, EcolC_1191, EcolC_1190, EcolC_1189, EcolC_1188, EcolC_1187, EcolC_1186, EcolC_0993, EcolC_0992, EcolC_0991, EcolC_0990, EcolC_0989, EcolC_0988, EcolC_1514, EcolC_2275, EcolC_1782, EcolC_2694, EcolC_2693, EcolC_0584, EcolC_4065, EcolC_4064, EcolC_1098, EcolC_2972, EcolC_2278, EcolC_0814, EcolC_1355, EcolC_1219